One subsystem of SRR9220655.asm1 (Gibbons-Lab/2021_microbiome_course_data), a genome-scale metabolic model of an organism or community that the file does not name: 7 reactions and 7 genes.
The model file names no subsystems; reactions are grouped by the subsystem or pathway that their identifiers have in BiGG, VMH, KEGG or MetaCyc, so a group may be only a fragment of its pathway.

reaction | equation | compartment | EC | gene rule | PMID
2-Oxogluterate dehydrogenase | 2-Oxoglutarate + CoA + NAD+ → CO2 + NADH + Succinyl-CoA | cytosol | 1.2.1.52, 1.2.4.2, 1.8.1.4, 2.3.1.61 | k141_50_49 or k141_50_50 or (k141_27_158 and k141_50_50) or (k141_50_49 and k141_50_50) | -
FRD | FADH2 + Fumarate → FAD + Succinate | cytosol | 1.3.5.1 | k141_32_59 | -
Fumarate reductase | Fumarate + Menaquinol 8 → Menaquinone 8 + Succinate | cytosol | - | k141_32_59 | -
Fumarate reductase | 2-Demethylmenaquinol 8 + Fumarate → 2-Demethylmenaquinone 8 + Succinate | cytosol | 1.3.99.1 | k141_32_59 | -
Malate dehydrogenase | L-Malate + NAD+ ⇌ H+ + NADH + Oxaloacetate | cytosol | 1.1.1.299, 1.1.1.37 | k141_26_121 | -
2 oxoglutarate decarboxylase | 2-Oxoglutarate + H+ → CO2 + Succinic semialdehyde | cytosol | 4.1.1.71 | k141_26_183 or k141_47_23 | -
Succinate dehydrogenase | FADH2 + Fumarate → FAD + Succinate | cytosol | 1.3.5.1 | k141_32_59 | -

Subsystem: Citric Acid Cycle